Metabolic pathways - Sulfobacillus thermotolerans (part 1 of 7)
KEGG pathway sthr01100
Organism: Sulfobacillus thermotolerans (Prokaryotes > Bacteria > Clostridia > Sulfobacillus)
Derived from the reference map by orthology, which does not show that the pathway is active here.
Class: Pathway map

Reductive pentose phosphate cycle (Calvin cycle) (module M00165, complete in this genome):
1. CO2 + D-Ribulose 1,5-bisphosphate <=> 3-Phospho-D-glycerate. D-Ribulose 1,5-bisphosphate + CO2 + H2O <=> 2 3-Phospho-D-glycerate (R00024, EC 4.1.1.39). Catalysed by ribulose-bisphosphate carboxylase large chain: rbcL (BXT84_05425); ribulose-bisphosphate carboxylase small chain: BXT84_05420.
2. 3-Phospho-D-glycerate <=> 3-Phospho-D-glyceroyl phosphate. ATP + 3-Phospho-D-glycerate <=> ADP + 3-Phospho-D-glyceroyl phosphate (R01512, EC 2.7.2.3). Catalysed by phosphoglycerate kinase: BXT84_02925, BXT84_08020.
3. 3-Phospho-D-glyceroyl phosphate <=> D-Glyceraldehyde 3-phosphate. D-Glyceraldehyde 3-phosphate + Orthophosphate + NAD+ <=> 3-Phospho-D-glyceroyl phosphate + NADH + H+ (R01061, EC 1.2.1.12). Catalysed by glyceraldehyde 3-phosphate dehydrogenase (phosphorylating): BXT84_02920, BXT84_08015.
4. D-Glyceraldehyde 3-phosphate <=> Glycerone phosphate (R01015, EC 5.3.1.1). Catalysed by triosephosphate isomerase (TIM): BXT84_02930.
5. D-Glyceraldehyde 3-phosphate + Glycerone phosphate <=> D-Fructose 1,6-bisphosphate. D-Fructose 1,6-bisphosphate <=> Glycerone phosphate + D-Glyceraldehyde 3-phosphate (R01068, EC 4.1.2.13). Catalysed by fructose-bisphosphate aldolase, class II: BXT84_06045; fructose-bisphosphate aldolase, class I: BXT84_04490.
6. D-Fructose 1,6-bisphosphate <=> D-Fructose 6-phosphate. D-Fructose 1,6-bisphosphate + H2O <=> D-Fructose 6-phosphate + Orthophosphate (R00762, EC 3.1.3.11). Catalysed by fructose-1,6-bisphosphatase II: BXT84_13080.
7. D-Fructose 6-phosphate + D-Glyceraldehyde 3-phosphate <=> D-Erythrose 4-phosphate + D-Xylulose 5-phosphate (R01067, EC 2.2.1.1). Catalysed by transketolase: BXT84_09140.
8. D-Erythrose 4-phosphate + Glycerone phosphate <=> Sedoheptulose 1,7-bisphosphate. Sedoheptulose 1,7-bisphosphate <=> Glycerone phosphate + D-Erythrose 4-phosphate (R01829, EC 4.1.2.13). Catalysed by fructose-bisphosphate aldolase, class II: BXT84_06045; fructose-bisphosphate aldolase, class I: BXT84_04490.
9. From the product of step 7: D-Erythrose 4-phosphate + D-Fructose 6-phosphate <=> Sedoheptulose 7-phosphate + D-Glyceraldehyde 3-phosphate. Sedoheptulose 7-phosphate + D-Glyceraldehyde 3-phosphate <=> D-Erythrose 4-phosphate + D-Fructose 6-phosphate (R08575, EC 2.2.1.2). Catalysed by transaldolase / glucose-6-phosphate isomerase: BXT84_09135.
10. From the product of step 8: Sedoheptulose 1,7-bisphosphate <=> Sedoheptulose 7-phosphate. Reaction R01845. No gene is listed for this step.
11. Sedoheptulose 7-phosphate + D-Glyceraldehyde 3-phosphate <=> D-Ribose 5-phosphate + D-Xylulose 5-phosphate (R01641, EC 2.2.1.1). Catalysed by transketolase: BXT84_09140.
12. D-Ribose 5-phosphate <=> D-Ribulose 5-phosphate (R01056, EC 5.3.1.6). Catalysed by ribose 5-phosphate isomerase A: BXT84_13460; ribose 5-phosphate isomerase B: BXT84_13025.
13. From the product of step 11: D-Xylulose 5-phosphate <=> D-Ribulose 5-phosphate. D-Ribulose 5-phosphate <=> D-Xylulose 5-phosphate (R01529, EC 5.1.3.1). Catalysed by ribulose-phosphate 3-epimerase: BXT84_02320.
14. D-Ribulose 5-phosphate <=> D-Ribulose 1,5-bisphosphate. ATP + D-Ribulose 5-phosphate <=> ADP + D-Ribulose 1,5-bisphosphate (R01523, EC 2.7.1.19). Catalysed by phosphoribulokinase: BXT84_06050.

Pentose phosphate pathway (Pentose phosphate cycle) (module M00004, complete in this genome):
1. beta-D-Glucose 6-phosphate <=> D-Glucono-1,5-lactone 6-phosphate. beta-D-Glucose 6-phosphate + NADP+ <=> D-Glucono-1,5-lactone 6-phosphate + NADPH + H+ (R02736, EC 1.1.1.363, 1.1.1.49). Catalysed by glucose-6-phosphate 1-dehydrogenase: BXT84_09125, BXT84_13530. Alternatively: beta-D-Glucose 6-phosphate + NAD+ <=> D-Glucono-1,5-lactone 6-phosphate + NADH + H+ (R10907, EC 1.1.1.363). Catalysed by glucose-6-phosphate 1-dehydrogenase: BXT84_09125, BXT84_13530.
2. D-Glucono-1,5-lactone 6-phosphate <=> 6-Phospho-D-gluconate. D-Glucono-1,5-lactone 6-phosphate + H2O <=> 6-Phospho-D-gluconate (R02035, EC 3.1.1.31). Catalysed by 6-phosphogluconolactonase: BXT84_09115.
3. 6-Phospho-D-gluconate <=> D-Ribulose 5-phosphate. 6-Phospho-D-gluconate + NADP+ <=> D-Ribulose 5-phosphate + CO2 + NADPH + H+ (R01528, EC 1.1.1.44). Catalysed by 6-phosphogluconate dehydrogenase: BXT84_09130. Alternatively: 6-Phospho-D-gluconate + NAD+ <=> D-Ribulose 5-phosphate + CO2 + NADH + H+ (R10221, EC 1.1.1.343). Catalysed by 6-phosphogluconate dehydrogenase: BXT84_09130.
4. D-Ribulose 5-phosphate <=> D-Xylulose 5-phosphate. Reaction R01529 (BXT84_02320), as in step 13 of module M00165.
5. From the product of step 3: D-Ribulose 5-phosphate <=> D-Ribose 5-phosphate. Reaction R01056 (BXT84_13460, BXT84_13025), as in step 12 of module M00165.
6. D-Ribose 5-phosphate + D-Xylulose 5-phosphate <=> Sedoheptulose 7-phosphate + D-Glyceraldehyde 3-phosphate. Reaction R01641 (BXT84_09140), as in step 11 of module M00165.
7. Sedoheptulose 7-phosphate + D-Glyceraldehyde 3-phosphate <=> D-Erythrose 4-phosphate + D-Fructose 6-phosphate. Reaction R08575 (BXT84_09135), as in step 9 of module M00165.
8. D-Erythrose 4-phosphate + D-Xylulose 5-phosphate <=> D-Fructose 6-phosphate + D-Glyceraldehyde 3-phosphate. Reaction R01067 (BXT84_09140), as in step 7 of module M00165.
9. D-Fructose 6-phosphate <=> alpha-D-Glucose 6-phosphate. alpha-D-Glucose 6-phosphate <=> D-Fructose 6-phosphate (R13199, EC 5.3.1.9). Catalysed by glucose-6-phosphate isomerase, archaeal: BXT84_15090; transaldolase / glucose-6-phosphate isomerase: BXT84_09135.
10. alpha-D-Glucose 6-phosphate <=> beta-D-Glucose 6-phosphate (R02739, EC 5.3.1.9). Catalysed by glucose-6-phosphate isomerase, archaeal: BXT84_15090; transaldolase / glucose-6-phosphate isomerase: BXT84_09135.

De novo purine biosynthesis, PRPP + glutamine => IMP (module M00048, complete in this genome):
1. 5-Phospho-alpha-D-ribose 1-diphosphate + L-Glutamine <=> 5-Phosphoribosylamine. 5-Phosphoribosylamine + Diphosphate + L-Glutamate <=> L-Glutamine + 5-Phospho-alpha-D-ribose 1-diphosphate + H2O (R01072, EC 2.4.2.14). Catalysed by amidophosphoribosyltransferase: BXT84_08680.
2. 5-Phosphoribosylamine <=> 5'-Phosphoribosylglycinamide. ATP + 5-Phosphoribosylamine + Glycine <=> ADP + Orthophosphate + 5'-Phosphoribosylglycinamide (R04144, EC 6.3.4.13). Catalysed by phosphoribosylamine---glycine ligase: BXT84_08700.
3. 5'-Phosphoribosylglycinamide <=> 5'-Phosphoribosyl-N-formylglycinamide. 10-Formyltetrahydrofolate + 5'-Phosphoribosylglycinamide <=> Tetrahydrofolate + 5'-Phosphoribosyl-N-formylglycinamide (R04325, EC 2.1.2.2). Catalysed by phosphoribosylglycinamide formyltransferase 1: BXT84_08690.
4. 5'-Phosphoribosyl-N-formylglycinamide <=> 2-(Formamido)-N1-(5'-phosphoribosyl)acetamidine. ATP + 5'-Phosphoribosyl-N-formylglycinamide + L-Glutamine + H2O <=> ADP + Orthophosphate + 2-(Formamido)-N1-(5'-phosphoribosyl)acetamidine + L-Glutamate (R04463, EC 6.3.5.3). Catalysed by phosphoribosylformylglycinamidine synthase subunit PurS: BXT84_08665; phosphoribosylformylglycinamidine synthase subunit PurQ / glutaminase: BXT84_08670; phosphoribosylformylglycinamidine synthase subunit PurL: BXT84_08675.
5. 2-(Formamido)-N1-(5'-phosphoribosyl)acetamidine <=> Aminoimidazole ribotide. ATP + 2-(Formamido)-N1-(5'-phosphoribosyl)acetamidine <=> ADP + Orthophosphate + Aminoimidazole ribotide (R04208, EC 6.3.3.1). Catalysed by phosphoribosylformylglycinamidine cyclo-ligase: BXT84_08685.
6. Aminoimidazole ribotide <=> 5-Carboxyamino-1-(5-phospho-D-ribosyl)imidazole. ATP + Aminoimidazole ribotide + HCO3- <=> ADP + Orthophosphate + 5-Carboxyamino-1-(5-phospho-D-ribosyl)imidazole (R07404, EC 6.3.4.18). Catalysed by 5-(carboxyamino)imidazole ribonucleotide synthase: BXT84_04600.
7. 5-Carboxyamino-1-(5-phospho-D-ribosyl)imidazole <=> 1-(5-Phospho-D-ribosyl)-5-amino-4-imidazolecarboxylate (R07405, EC 5.4.99.18). Catalysed by 5-(carboxyamino)imidazole ribonucleotide mutase: BXT84_04595.
8. 1-(5-Phospho-D-ribosyl)-5-amino-4-imidazolecarboxylate <=> 1-(5'-Phosphoribosyl)-5-amino-4-(N-succinocarboxamide)-imidazole. ATP + 1-(5-Phospho-D-ribosyl)-5-amino-4-imidazolecarboxylate + L-Aspartate <=> ADP + Orthophosphate + 1-(5'-Phosphoribosyl)-5-amino-4-(N-succinocarboxamide)-imidazole (R04591, EC 6.3.2.6). Catalysed by phosphoribosylaminoimidazole-succinocarboxamide synthase: BXT84_08660.
9. 1-(5'-Phosphoribosyl)-5-amino-4-(N-succinocarboxamide)-imidazole <=> 1-(5'-Phosphoribosyl)-5-amino-4-imidazolecarboxamide. 1-(5'-Phosphoribosyl)-5-amino-4-(N-succinocarboxamide)-imidazole <=> Fumarate + 1-(5'-Phosphoribosyl)-5-amino-4-imidazolecarboxamide (R04559, EC 4.3.2.2). Catalysed by adenylosuccinate lyase: BXT84_08655.
10. 1-(5'-Phosphoribosyl)-5-amino-4-imidazolecarboxamide <=> 1-(5'-Phosphoribosyl)-5-formamido-4-imidazolecarboxamide. 10-Formyltetrahydrofolate + 1-(5'-Phosphoribosyl)-5-amino-4-imidazolecarboxamide <=> Tetrahydrofolate + 1-(5'-Phosphoribosyl)-5-formamido-4-imidazolecarboxamide (R04560, EC 2.1.2.3). Catalysed by phosphoribosylaminoimidazolecarboxamide formyltransferase / IMP cyclohydrolase: BXT84_08695.
11. 1-(5'-Phosphoribosyl)-5-formamido-4-imidazolecarboxamide <=> IMP. IMP + H2O <=> 1-(5'-Phosphoribosyl)-5-formamido-4-imidazolecarboxamide (R01127, EC 3.5.4.10). Catalysed by phosphoribosylaminoimidazolecarboxamide formyltransferase / IMP cyclohydrolase: BXT84_08695.

Histidine biosynthesis, PRPP => histidine (module M00026, complete in this genome):
1. 5-Phospho-alpha-D-ribose 1-diphosphate <=> 1-(5-Phospho-D-ribosyl)-ATP. 1-(5-Phospho-D-ribosyl)-ATP + Diphosphate <=> ATP + 5-Phospho-alpha-D-ribose 1-diphosphate (R01071, EC 2.4.2.17). Catalysed by ATP phosphoribosyltransferase: BXT84_04380; ATP phosphoribosyltransferase regulatory subunit: BXT84_04385.
2. 1-(5-Phospho-D-ribosyl)-ATP <=> Phosphoribosyl-AMP. 1-(5-Phospho-D-ribosyl)-ATP + H2O <=> Phosphoribosyl-AMP + Diphosphate (R04035, EC 3.6.1.31). Catalysed by phosphoribosyl-AMP cyclohydrolase / phosphoribosyl-ATP pyrophosphohydrolase: BXT84_04350.
3. Phosphoribosyl-AMP <=> 5-(5-Phospho-D-ribosylaminoformimino)-1-(5-phosphoribosyl)-imidazole-4-carboxamide. Phosphoribosyl-AMP + H2O <=> 5-(5-Phospho-D-ribosylaminoformimino)-1-(5-phosphoribosyl)-imidazole-4-carboxamide (R04037, EC 3.5.4.19). Catalysed by phosphoribosyl-AMP cyclohydrolase / phosphoribosyl-ATP pyrophosphohydrolase: BXT84_04350.
4. 5-(5-Phospho-D-ribosylaminoformimino)-1-(5-phosphoribosyl)-imidazole-4-carboxamide <=> N-(5'-Phospho-D-1'-ribulosylformimino)-5-amino-1-(5''-phospho-D-ribosyl)-4-imidazolecarboxamide (R04640, EC 5.3.1.16). Catalysed by phosphoribosylformimino-5-aminoimidazole carboxamide ribotide isomerase: BXT84_04095, BXT84_04360.
5. N-(5'-Phospho-D-1'-ribulosylformimino)-5-amino-1-(5''-phospho-D-ribosyl)-4-imidazolecarboxamide <=> D-erythro-1-(Imidazol-4-yl)glycerol 3-phosphate. N-(5'-Phospho-D-1'-ribulosylformimino)-5-amino-1-(5''-phospho-D-ribosyl)-4-imidazolecarboxamide + L-Glutamine <=> D-erythro-1-(Imidazol-4-yl)glycerol 3-phosphate + 1-(5'-Phosphoribosyl)-5-amino-4-imidazolecarboxamide + L-Glutamate (R04558, EC 4.3.2.10). Catalysed by imidazole glycerol-phosphate synthase subunit HisF: BXT84_04355; imidazole glycerol-phosphate synthase subunit HisH: BXT84_04365.
6. D-erythro-1-(Imidazol-4-yl)glycerol 3-phosphate <=> 3-(Imidazol-4-yl)-2-oxopropyl phosphate. D-erythro-1-(Imidazol-4-yl)glycerol 3-phosphate <=> 3-(Imidazol-4-yl)-2-oxopropyl phosphate + H2O (R03457, EC 4.2.1.19). Catalysed by imidazoleglycerol-phosphate dehydratase: hisB (BXT84_04370).
7. 3-(Imidazol-4-yl)-2-oxopropyl phosphate <=> L-Histidinol phosphate. L-Histidinol phosphate + 2-Oxoglutarate <=> 3-(Imidazol-4-yl)-2-oxopropyl phosphate + L-Glutamate (R03243, EC 2.6.1.9). Catalysed by histidinol-phosphate aminotransferase: BXT84_04390, BXT84_10415.
8. L-Histidinol phosphate <=> L-Histidinol. L-Histidinol phosphate + H2O <=> L-Histidinol + Orthophosphate (R03013, EC 3.1.3.15). Catalysed by histidinol-phosphatase (PHP family): BXT84_04720.
9. L-Histidinol <=> L-Histidinal. L-Histidinol + NAD+ <=> L-Histidinal + NADH + H+ (R03012, EC 1.1.1.23). Catalysed by histidinol dehydrogenase: BXT84_04375.
10. L-Histidinal <=> L-Histidine. L-Histidinal + H2O + NAD+ <=> L-Histidine + NADH + H+ (R01163, EC 1.1.1.23). Catalysed by histidinol dehydrogenase: BXT84_04375.

Methionine biosynthesis, aspartate => homoserine => methionine (module M00017, complete in this genome):
1. L-Aspartate <=> 4-Phospho-L-aspartate. ATP + L-Aspartate <=> ADP + 4-Phospho-L-aspartate (R00480, EC 2.7.2.4). Catalysed by aspartate kinase: BXT84_01660, BXT84_06985.
2. 4-Phospho-L-aspartate <=> L-Aspartate 4-semialdehyde. L-Aspartate 4-semialdehyde + Orthophosphate + NADP+ <=> 4-Phospho-L-aspartate + NADPH + H+ (R02291, EC 1.2.1.11). Catalysed by aspartate-semialdehyde dehydrogenase: BXT84_06980.
3. L-Aspartate 4-semialdehyde <=> L-Homoserine. L-Homoserine + NAD+ <=> L-Aspartate 4-semialdehyde + NADH + H+ (R01773, EC 1.1.1.3). Catalysed by homoserine dehydrogenase: BXT84_04450. Alternatively: L-Homoserine + NADP+ <=> L-Aspartate 4-semialdehyde + NADPH + H+ (R01775, EC 1.1.1.3). Catalysed by homoserine dehydrogenase: BXT84_04450.
4. L-Homoserine <=> O-Succinyl-L-homoserine. Succinyl-CoA + L-Homoserine <=> CoA + O-Succinyl-L-homoserine (R01777, EC 2.3.1.46). Catalysed by homoserine O-acetyltransferase/O-succinyltransferase: BXT84_09155; homoserine O-succinyltransferase/O-acetyltransferase: BXT84_02055.
5. O-Succinyl-L-homoserine <=> L-Cystathionine. O-Succinyl-L-homoserine + L-Cysteine <=> L-Cystathionine + Succinate (R03260, EC 2.5.1.48). Catalysed by cystathionine gamma-synthase: BXT84_11885, BXT84_12285.
6. From the product of step 3: L-Homoserine <=> O-Phospho-L-homoserine. ATP + L-Homoserine <=> ADP + O-Phospho-L-homoserine (R01771, EC 2.7.1.39). Catalysed by homoserine kinase: BXT84_12050.
7. O-Phospho-L-homoserine <=> L-Cystathionine. Reaction R13363. No gene is listed for this step.
8. L-Cystathionine <=> L-Homocysteine. L-Cystathionine + H2O <=> L-Homocysteine + Ammonia + Pyruvate (R01286, EC 4.4.1.13). Catalysed by cysteine-S-conjugate beta-lyase: BXT84_11880, BXT84_12350.
9. L-Homocysteine <=> L-Methionine. 5-Methyltetrahydrofolate + L-Homocysteine <=> Tetrahydrofolate + L-Methionine (R00946, EC 2.1.1.13). Catalysed by methionine synthase / methylenetetrahydrofolate reductase (NADH): BXT84_11910. Alternatively: 5-Methyltetrahydropteroyltri-L-glutamate + L-Homocysteine <=> Tetrahydropteroyltri-L-glutamate + L-Methionine (R04405, EC 2.1.1.14). Catalysed by 5-methyltetrahydropteroyltriglutamate--homocysteine methyltransferase: BXT84_11900, BXT84_11905.

Riboflavin biosynthesis, plants and bacteria, GTP => riboflavin/FMN/FAD (module M00125, complete in this genome):
1. GTP <=> 2,5-Diamino-6-(5-phospho-D-ribosylamino)pyrimidin-4(3H)-one. GTP + 4 H2O <=> Formate + 2,5-Diamino-6-(5-phospho-D-ribosylamino)pyrimidin-4(3H)-one + 2 Orthophosphate (R00425, EC 3.5.4.25). Catalysed by 3,4-dihydroxy 2-butanone 4-phosphate synthase / GTP cyclohydrolase II: BXT84_01860.
2. 2,5-Diamino-6-(5-phospho-D-ribosylamino)pyrimidin-4(3H)-one <=> 5-Amino-6-(5'-phosphoribosylamino)uracil. 2,5-Diamino-6-(5-phospho-D-ribosylamino)pyrimidin-4(3H)-one + H2O <=> 5-Amino-6-(5'-phosphoribosylamino)uracil + Ammonia (R03459, EC 3.5.4.26). Catalysed by diaminohydroxyphosphoribosylaminopyrimidine deaminase / 5-amino-6-(5-phosphoribosylamino)uracil reductase: BXT84_01870.
3. 5-Amino-6-(5'-phosphoribosylamino)uracil <=> 5-Amino-6-(5'-phospho-D-ribitylamino)uracil. 5-Amino-6-(5'-phospho-D-ribitylamino)uracil + NADP+ <=> 5-Amino-6-(5'-phosphoribosylamino)uracil + NADPH + H+ (R03458, EC 1.1.1.193). Catalysed by diaminohydroxyphosphoribosylaminopyrimidine deaminase / 5-amino-6-(5-phosphoribosylamino)uracil reductase: BXT84_01870.
4. 5-Amino-6-(5'-phospho-D-ribitylamino)uracil <=> 5-Amino-6-(1-D-ribitylamino)uracil. 5-Amino-6-(5'-phospho-D-ribitylamino)uracil + H2O <=> 5-Amino-6-(1-D-ribitylamino)uracil + Orthophosphate (R07280, EC 3.1.3.104). Catalysed by FMN hydrolase / 5-amino-6-(5-phospho-D-ribitylamino)uracil phosphatase: BXT84_01655.
5. New starting compound: D-Ribulose 5-phosphate <=> L-3,4-Dihydroxybutan-2-one 4-phosphate. D-Ribulose 5-phosphate <=> L-3,4-Dihydroxybutan-2-one 4-phosphate + Formate (R07281, EC 4.1.99.12). Catalysed by 3,4-dihydroxy 2-butanone 4-phosphate synthase / GTP cyclohydrolase II: BXT84_01860.
6. 5-Amino-6-(1-D-ribitylamino)uracil + L-3,4-Dihydroxybutan-2-one 4-phosphate <=> 6,7-Dimethyl-8-(D-ribityl)lumazine. 5-Amino-6-(1-D-ribitylamino)uracil + L-3,4-Dihydroxybutan-2-one 4-phosphate <=> 6,7-Dimethyl-8-(D-ribityl)lumazine + 2 H2O + Orthophosphate (R04457, EC 2.5.1.78). Catalysed by 6,7-dimethyl-8-ribityllumazine synthase: BXT84_01855.
7. 6,7-Dimethyl-8-(D-ribityl)lumazine <=> Riboflavin. 2 6,7-Dimethyl-8-(D-ribityl)lumazine <=> Riboflavin + 5-Amino-6-(1-D-ribitylamino)uracil (R00066, EC 2.5.1.9). Catalysed by riboflavin synthase: BXT84_01865.
8. Riboflavin <=> FMN. ATP + Riboflavin <=> ADP + FMN (R00549, EC 2.7.1.26). Catalysed by riboflavin kinase / FMN adenylyltransferase: BXT84_06925.
9. FMN <=> FAD. ATP + FMN <=> Diphosphate + FAD (R00161, EC 2.7.7.2). Catalysed by riboflavin kinase / FMN adenylyltransferase: BXT84_06925.

Heme biosynthesis, bacteria, glutamyl-tRNA => coproporphyrin III => heme (module M00926, complete in this genome):
1. L-Glutamyl-tRNA(Glu) <=> (S)-4-Amino-5-oxopentanoate. L-Glutamyl-tRNA(Glu) + NADPH + H+ <=> (S)-4-Amino-5-oxopentanoate + tRNA(Glu) + NADP+ (R04109, EC 1.2.1.70). Catalysed by glutamyl-tRNA reductase: BXT84_09925.
2. (S)-4-Amino-5-oxopentanoate <=> 5-Aminolevulinate. 5-Aminolevulinate <=> (S)-4-Amino-5-oxopentanoate (R02272, EC 5.4.3.8). Catalysed by glutamate-1-semialdehyde 2,1-aminomutase: BXT84_01555, BXT84_04980.
3. 5-Aminolevulinate <=> Porphobilinogen. 2 5-Aminolevulinate <=> Porphobilinogen + 2 H2O (R00036, EC 4.2.1.24). Catalysed by porphobilinogen synthase: BXT84_09945.
4. Porphobilinogen <=> Hydroxymethylbilane. 4 Porphobilinogen + H2O <=> Hydroxymethylbilane + 4 Ammonia (R00084, EC 2.5.1.61). Catalysed by hydroxymethylbilane synthase: BXT84_09935.
5. Hydroxymethylbilane <=> Uroporphyrinogen III. Hydroxymethylbilane <=> Uroporphyrinogen III + H2O (R03165, EC 4.2.1.75). Catalysed by uroporphyrinogen III methyltransferase / synthase: BXT84_09940.
6. Uroporphyrinogen III <=> Coproporphyrinogen III. Uroporphyrinogen III <=> Coproporphyrinogen III + 4 CO2 (R03197, EC 4.1.1.37). Catalysed by uroporphyrinogen decarboxylase: BXT84_04800.
7. Coproporphyrinogen III <=> Coproporphyrin III. Coproporphyrinogen III + 3 Oxygen <=> Coproporphyrin III + 3 Hydrogen peroxide (R04178, EC 1.3.3.15). Catalysed by protoporphyrinogen/coproporphyrinogen III oxidase: BXT84_04810.
8. Coproporphyrin III <=> Fe-coproporphyrin III. Fe-coproporphyrin III + 2 H+ <=> Coproporphyrin III + Fe2+ (R11329, EC 4.99.1.9). Catalysed by protoporphyrin/coproporphyrin ferrochelatase: BXT84_04805.
9. Fe-coproporphyrin III <=> Heme. Fe-coproporphyrin III + 2 Hydrogen peroxide <=> Heme + 2 CO2 + 4 H2O (R11522, EC 1.3.98.5). Catalysed by hydrogen peroxide-dependent heme synthase: BXT84_12060.

Lysine biosynthesis, DAP aminotransferase pathway, aspartate => lysine (module M00527, complete in this genome):
1. L-Aspartate <=> 4-Phospho-L-aspartate. Reaction R00480 (BXT84_01660, BXT84_06985), as in step 1 of module M00017.
2. 4-Phospho-L-aspartate <=> L-Aspartate 4-semialdehyde. Reaction R02291 (BXT84_06980), as in step 2 of module M00017.
3. L-Aspartate 4-semialdehyde <=> (2S,4S)-4-Hydroxy-2,3,4,5-tetrahydrodipicolinate. L-Aspartate 4-semialdehyde + Pyruvate <=> (2S,4S)-4-Hydroxy-2,3,4,5-tetrahydrodipicolinate + H2O (R10147, EC 4.3.3.7). Catalysed by 4-hydroxy-tetrahydrodipicolinate synthase: BXT84_04565, BXT84_06990, BXT84_13340.
4. (2S,4S)-4-Hydroxy-2,3,4,5-tetrahydrodipicolinate <=> 2,3,4,5-Tetrahydrodipicolinate. 2,3,4,5-Tetrahydrodipicolinate + NAD+ + H2O <=> (2S,4S)-4-Hydroxy-2,3,4,5-tetrahydrodipicolinate + NADH + H+ (R04198, EC 1.17.1.8). Catalysed by 4-hydroxy-tetrahydrodipicolinate reductase: BXT84_05400. Alternatively: 2,3,4,5-Tetrahydrodipicolinate + NADP+ + H2O <=> (2S,4S)-4-Hydroxy-2,3,4,5-tetrahydrodipicolinate + NADPH + H+ (R04199, EC 1.17.1.8). Catalysed by 4-hydroxy-tetrahydrodipicolinate reductase: BXT84_05400.
5. 2,3,4,5-Tetrahydrodipicolinate <=> LL-2,6-Diaminoheptanedioate. LL-2,6-Diaminoheptanedioate + 2-Oxoglutarate <=> 2,3,4,5-Tetrahydrodipicolinate + L-Glutamate + H2O (R07613, EC 2.6.1.83). Catalysed by LL-diaminopimelate aminotransferase: BXT84_04560.
6. LL-2,6-Diaminoheptanedioate <=> meso-2,6-Diaminoheptanedioate (R02735, EC 5.1.1.7). Catalysed by diaminopimelate epimerase: BXT84_11360.
7. meso-2,6-Diaminoheptanedioate <=> L-Lysine. meso-2,6-Diaminoheptanedioate <=> L-Lysine + CO2 (R00451, EC 4.1.1.20). Catalysed by diaminopimelate decarboxylase: BXT84_06480.

Citrate cycle, first carbon oxidation, oxaloacetate => 2-oxoglutarate (module M00010, complete in this genome):
1. Oxaloacetate + Acetyl-CoA <=> Citrate. Citrate + CoA <=> Acetyl-CoA + H2O + Oxaloacetate (R00351, EC 2.3.3.1, 2.3.3.5). Catalysed by citrate synthase: BXT84_06190, BXT84_11310.
2. Citrate <=> Isocitrate. Citrate <=> cis-Aconitate + H2O (R01325, EC 4.2.1.3). Catalysed by aconitate hydratase: BXT84_12440. Then: Isocitrate <=> cis-Aconitate + H2O (R01900, EC 4.2.1.3). Catalysed by aconitate hydratase: BXT84_12440. Alternatively: Citrate <=> Isocitrate (R01324, EC 4.2.1.3). Catalysed by aconitate hydratase: BXT84_12440.
3. Isocitrate <=> 2-Oxoglutarate. Isocitrate + NADP+ <=> Oxalosuccinate + NADPH + H+ (R01899, EC 1.1.1.42). Catalysed by isocitrate dehydrogenase: BXT84_09895. Then: Oxalosuccinate <=> 2-Oxoglutarate + CO2 (R00268, EC 1.1.1.42). Catalysed by isocitrate dehydrogenase: BXT84_09895. Alternatively: Isocitrate + NADP+ <=> 2-Oxoglutarate + CO2 + NADPH + H+ (R00267, EC 1.1.1.42). Catalysed by isocitrate dehydrogenase: BXT84_09895.

UDP-MurNAc biosynthesis, Fru-6P => UDP-MurNAc (module M00995, complete in this genome):
1. D-Fructose 6-phosphate <=> D-Glucosamine 6-phosphate. L-Glutamine + D-Fructose 6-phosphate <=> L-Glutamate + D-Glucosamine 6-phosphate (R00768, EC 2.6.1.16). Catalysed by glutamine---fructose-6-phosphate transaminase (isomerizing): BXT84_08315.
2. D-Glucosamine 6-phosphate <=> alpha-D-Glucosamine 1-phosphate. alpha-D-Glucosamine 1-phosphate <=> D-Glucosamine 6-phosphate (R02060, EC 5.4.2.10). Catalysed by phosphoglucosamine mutase: BXT84_08310.
3. alpha-D-Glucosamine 1-phosphate <=> N-Acetyl-alpha-D-glucosamine 1-phosphate. Acetyl-CoA + alpha-D-Glucosamine 1-phosphate <=> CoA + N-Acetyl-alpha-D-glucosamine 1-phosphate (R05332, EC 2.3.1.157). Catalysed by bifunctional UDP-N-acetylglucosamine pyrophosphorylase / glucosamine-1-phosphate N-acetyltransferase: BXT84_01515.
4. N-Acetyl-alpha-D-glucosamine 1-phosphate <=> UDP-N-acetyl-alpha-D-glucosamine. UTP + N-Acetyl-alpha-D-glucosamine 1-phosphate <=> Diphosphate + UDP-N-acetyl-alpha-D-glucosamine (R00416, EC 2.7.7.23). Catalysed by bifunctional UDP-N-acetylglucosamine pyrophosphorylase / glucosamine-1-phosphate N-acetyltransferase: BXT84_01515.
5. UDP-N-acetyl-alpha-D-glucosamine <=> UDP-N-acetyl-3-(1-carboxyvinyl)-D-glucosamine. Phosphoenolpyruvate + UDP-N-acetyl-alpha-D-glucosamine <=> UDP-N-acetyl-3-(1-carboxyvinyl)-D-glucosamine + Orthophosphate (R00660, EC 2.5.1.7). Catalysed by UDP-N-acetylglucosamine 1-carboxyvinyltransferase: BXT84_08585, BXT84_10940.
6. UDP-N-acetyl-3-(1-carboxyvinyl)-D-glucosamine <=> UDP-N-acetylmuramate. UDP-N-acetylmuramate + NAD+ <=> UDP-N-acetyl-3-(1-carboxyvinyl)-D-glucosamine + NADH + H+ (R03191, EC 1.3.1.98). Catalysed by UDP-N-acetylmuramate dehydrogenase: BXT84_10935. Alternatively: UDP-N-acetylmuramate + NADP+ <=> UDP-N-acetyl-3-(1-carboxyvinyl)-D-glucosamine + NADPH + H+ (R03192, EC 1.3.1.98). Catalysed by UDP-N-acetylmuramate dehydrogenase: BXT84_10935.

Tryptophan biosynthesis, chorismate => tryptophan (module M00023, complete in this genome):
1. Chorismate <=> Anthranilate. Chorismate + Ammonia <=> Anthranilate + Pyruvate + H2O (R00985, EC 4.1.3.27). Catalysed by anthranilate synthase component I: BXT84_11460; anthranilate synthase component II: BXT84_11465. Alternatively: Chorismate + L-Glutamine <=> Anthranilate + Pyruvate + L-Glutamate (R00986, EC 4.1.3.27). Catalysed by anthranilate synthase component I: BXT84_11460; anthranilate synthase component II: BXT84_11465.
2. Anthranilate <=> N-(5-Phospho-D-ribosyl)anthranilate. N-(5-Phospho-D-ribosyl)anthranilate + Diphosphate <=> Anthranilate + 5-Phospho-alpha-D-ribose 1-diphosphate (R01073, EC 2.4.2.18). Catalysed by anthranilate phosphoribosyltransferase: BXT84_11470.
3. N-(5-Phospho-D-ribosyl)anthranilate <=> 1-(2-Carboxyphenylamino)-1-deoxy-D-ribulose 5-phosphate (R03509, EC 5.3.1.24). Catalysed by phosphoribosylanthranilate isomerase: BXT84_11480.
4. 1-(2-Carboxyphenylamino)-1-deoxy-D-ribulose 5-phosphate <=> Indoleglycerol phosphate. 1-(2-Carboxyphenylamino)-1-deoxy-D-ribulose 5-phosphate <=> Indoleglycerol phosphate + CO2 + H2O (R03508, EC 4.1.1.48). Catalysed by indole-3-glycerol phosphate synthase: BXT84_11475.
5. Indoleglycerol phosphate <=> L-Tryptophan. L-Serine + Indoleglycerol phosphate <=> L-Tryptophan + D-Glyceraldehyde 3-phosphate + H2O (R02722, EC 4.2.1.20). Catalysed by tryptophan synthase alpha chain: BXT84_11490; tryptophan synthase beta chain: BXT84_11485.

Pyrimidine degradation, uracil => beta-alanine, thymine => 3-aminoisobutanoate (module M00046, complete in this genome):
1. Uracil <=> 5,6-Dihydrouracil. 5,6-Dihydrouracil + NAD+ <=> Uracil + NADH + H+ (R00977, EC 1.3.1.1). Catalysed by dihydropyrimidine dehydrogenase (NAD+) subunit PreT: BXT84_08085.
2. 5,6-Dihydrouracil <=> 3-Ureidopropionate. 5,6-Dihydrouracil + H2O <=> 3-Ureidopropionate (R02269, EC 3.5.2.2). Catalysed by dihydropyrimidinase: BXT84_08095, BXT84_09460.
3. 3-Ureidopropionate <=> beta-Alanine. 3-Ureidopropionate + H2O <=> beta-Alanine + CO2 + Ammonia (R00905, EC 3.5.1.6). Catalysed by beta-ureidopropionase: BXT84_02660, BXT84_08080; beta-ureidopropionase / N-carbamoyl-L-amino-acid hydrolase: BXT84_10390, BXT84_10630.
4. New starting compound: Thymine <=> (R)-5,6-Dihydrothymine. (R)-5,6-Dihydrothymine + NAD+ <=> Thymine + NADH + H+ (R11026, EC 1.3.1.1). Catalysed by dihydropyrimidine dehydrogenase (NAD+) subunit PreT: BXT84_08085.
5. (R)-5,6-Dihydrothymine <=> (R)-3-Ureidoisobutyrate. (R)-5,6-Dihydrothymine + H2O <=> (R)-3-Ureidoisobutyrate (R03055, EC 3.5.2.2). Catalysed by dihydropyrimidinase: BXT84_08095, BXT84_09460.
6. (R)-3-Ureidoisobutyrate <=> (R)-3-Amino-2-methylpropanoate. (R)-3-Ureidoisobutyrate + H2O <=> (R)-3-Amino-2-methylpropanoate + CO2 + Ammonia (R04666, EC 3.5.1.6). Catalysed by beta-ureidopropionase: BXT84_02660, BXT84_08080; beta-ureidopropionase / N-carbamoyl-L-amino-acid hydrolase: BXT84_10390, BXT84_10630.

Glycolysis, core module involving three-carbon compounds (module M00002, complete in this genome):
1. Glycerone phosphate <=> D-Glyceraldehyde 3-phosphate. Reaction R01015 (BXT84_02930), as in step 4 of module M00165.
2. D-Glyceraldehyde 3-phosphate <=> 3-Phospho-D-glyceroyl phosphate. Reaction R01061 (BXT84_02920, BXT84_08015), as in step 3 of module M00165.
3. 3-Phospho-D-glyceroyl phosphate <=> 3-Phospho-D-glycerate. Reaction R01512 (BXT84_02925, BXT84_08020), as in step 2 of module M00165.
4. 3-Phospho-D-glycerate <=> 2-Phospho-D-glycerate. 2-Phospho-D-glycerate <=> 3-Phospho-D-glycerate (R01518, EC 5.4.2.11). Catalysed by 2,3-bisphosphoglycerate-dependent phosphoglycerate mutase: gpmA (BXT84_08100); 2,3-bisphosphoglycerate-dependent phosphoglycerate mutase: BXT84_05050, BXT84_07545.
5. 2-Phospho-D-glycerate <=> Phosphoenolpyruvate. 2-Phospho-D-glycerate <=> Phosphoenolpyruvate + H2O (R00658, EC 4.2.1.11). Catalysed by enolase 1/2/3: BXT84_02935.
6. Phosphoenolpyruvate <=> Pyruvate. ATP + Pyruvate <=> ADP + Phosphoenolpyruvate (R00200, EC 2.7.1.40). Catalysed by pyruvate kinase: BXT84_11170.

Ornithine biosynthesis, glutamate => ornithine (module M00028, complete in this genome):
1. L-Glutamate <=> N-Acetyl-L-glutamate. Acetyl-CoA + L-Glutamate <=> CoA + N-Acetyl-L-glutamate (R00259, EC 2.3.1.1). Catalysed by amino-acid N-acetyltransferase: BXT84_07140; glutamate N-acetyltransferase / amino-acid N-acetyltransferase: BXT84_04895.
2. N-Acetyl-L-glutamate <=> N-Acetyl-L-glutamate 5-phosphate. ATP + N-Acetyl-L-glutamate <=> ADP + N-Acetyl-L-glutamate 5-phosphate (R02649, EC 2.7.2.8). Catalysed by acetylglutamate kinase: BXT84_04900.
3. N-Acetyl-L-glutamate 5-phosphate <=> N-Acetyl-L-glutamate 5-semialdehyde. N-Acetyl-L-glutamate 5-semialdehyde + Orthophosphate + NADP+ <=> N-Acetyl-L-glutamate 5-phosphate + NADPH + H+ (R03443, EC 1.2.1.38). Catalysed by N-acetyl-gamma-glutamyl-phosphate reductase: BXT84_04890.
4. N-Acetyl-L-glutamate 5-semialdehyde <=> N-Acetylornithine. N-Acetylornithine + 2-Oxoglutarate <=> N-Acetyl-L-glutamate 5-semialdehyde + L-Glutamate (R02283, EC 2.6.1.11). Catalysed by acetylornithine/N-succinyldiaminopimelate aminotransferase: BXT84_04905.
5. N-Acetylornithine <=> L-Ornithine. N-Acetylornithine + L-Glutamate <=> L-Ornithine + N-Acetyl-L-glutamate (R02282, EC 2.3.1.35). Catalysed by glutamate N-acetyltransferase / amino-acid N-acetyltransferase: BXT84_04895.

Guanine ribonucleotide biosynthesis, IMP => GDP,GTP (module M00050, complete in this genome):
1. IMP <=> Xanthosine 5'-phosphate. IMP + NAD+ + H2O <=> Xanthosine 5'-phosphate + NADH + H+ (R01130, EC 1.1.1.205). Catalysed by IMP dehydrogenase: BXT84_08580.
2. Xanthosine 5'-phosphate <=> GMP. ATP + Xanthosine 5'-phosphate + Ammonia <=> AMP + Diphosphate + GMP (R01230, EC 6.3.5.2). Catalysed by GMP synthase (glutamine-hydrolysing): BXT84_08650. Alternatively: ATP + Xanthosine 5'-phosphate + L-Glutamine + H2O <=> AMP + Diphosphate + GMP + L-Glutamate (R01231, EC 6.3.5.2). Catalysed by GMP synthase (glutamine-hydrolysing): BXT84_08650.
3. GMP <=> GDP. ATP + GMP <=> ADP + GDP (R00332, EC 2.7.4.8). Catalysed by guanylate kinase: BXT84_14520.
4. GDP <=> GTP. ATP + GDP <=> ADP + GTP (R00330, EC 2.7.4.6). Catalysed by nucleoside-diphosphate kinase: BXT84_06705.

Pyrimidine ribonucleotide biosynthesis, UMP => UDP/UTP,CDP/CTP (module M00052, complete in this genome):
1. UMP <=> UDP. ATP + UMP <=> ADP + UDP (R00158, EC 2.7.4.22). Catalysed by uridylate kinase: BXT84_06830.
2. UDP <=> UTP. ATP + UDP <=> ADP + UTP (R00156, EC 2.7.4.6). Catalysed by nucleoside-diphosphate kinase: BXT84_06705.
3. UTP <=> CTP. ATP + UTP + Ammonia <=> ADP + Orthophosphate + CTP (R00571, EC 6.3.4.2). Catalysed by CTP synthase: BXT84_01170. Alternatively: ATP + UTP + L-Glutamine + H2O <=> ADP + Orthophosphate + CTP + L-Glutamate (R00573, EC 6.3.4.2). Catalysed by CTP synthase: BXT84_01170.
4. CTP <=> CDP. ATP + CDP <=> ADP + CTP (R00570, EC 2.7.4.6). Catalysed by nucleoside-diphosphate kinase: BXT84_06705.
